AGORA2 Escherichia coli KTE31: Ubiquinone and other terpenoid-quinone biosynthesis
Organism: Escherichia coli KTE31
24 reactions and 17 genes.

1. oxidoreductase (2OMMBOX), EC 1.14.13.-
   2-Octaprenyl-3-methyl-6-methoxy-1,4-benzoquinone + Nicotinamide adenine dinucleotide phosphate - reduced + O2 -> Water + Nicotinamide adenine dinucleotide phosphate + 2-Octaprenyl-3-methyl-5-hydroxy-6-methoxy-1,4-benzoquinone  (cytosol)
   Genes: 1169349.3.1261_16.peg

2. 3-demethylubiquinone-9 3-o-methyltransferase (DMQMT2), EC 2.1.1.64
   S-Adenosyl-L-methionine + 2-Octaprenyl-3-methyl-5-hydroxy-6-methoxy-1,4-benzoquinone <-> S-Adenosyl-L-homocysteine + Ubiquinone-8  (cytosol)
   Genes: 1169349.3.2827_11.peg or 1169349.3.2827_11.peg

3. S-adenosylmethione:2-demthylmenaquinone methyltransferase (menaquinone 8) (AMMQT8r)
   2-Demethylmenaquinone 8 + S-Adenosyl-L-methionine <-> S-Adenosyl-L-homocysteine + proton + Menaquinone 8  (cytosol)
   Genes: 1169349.3.61.peg

4. S-adenosylmethione:2-demthylmenaquinole methyltransferase (menaquinone 8) (AMMQLT8), EC 2.1.1.163
   2-Demethylmenaquinol 8 + S-Adenosyl-L-methionine -> S-Adenosyl-L-homocysteine + proton + Menaquinol 8  (cytosol)

5. Chorismate pyruvate lyase (CHRPL), EC 4.1.3.40
   chorismate -> 4-hydroxybenzoate + Pyruvate  (cytosol)
   Genes: 1169349.3.3945_1.peg

6. Hydroxybenzoate octaprenyltransferase (HBZOPT), EC 2.5.1.39
   4-hydroxybenzoate + all-trans-Octaprenyl diphosphate -> 3-Octaprenyl-4-hydroxybenzoate + Diphosphate  (cytosol)
   Genes: 1169349.3.3944_4.peg

7. Octaprenyl-hydroxybenzoate decarboxylase (OPHBDC), EC 4.1.1.-
   3-Octaprenyl-4-hydroxybenzoate + proton -> 2-Octaprenylphenol + Carbon dioxide  (cytosol)
   Genes: 1169349.3.69_6.peg

8. R04987 (NOPHMO), EC 1.14.13.-
   2-Octaprenylphenol + proton + Nicotinamide adenine dinucleotide phosphate - reduced + O2 -> 2-Octaprenyl-6-hydroxyphenol + Water + Nicotinamide adenine dinucleotide phosphate  (cytosol)
   Genes: 1169349.3.3379.peg

9. 2-octaprenyl-6-hydroxyphenol methylase (OHPHM), EC 2.1.1.222, 2.1.1.64
   2-Octaprenyl-6-hydroxyphenol + S-Adenosyl-L-methionine -> 2-Octaprenyl-6-methoxyphenol + S-Adenosyl-L-homocysteine + proton  (cytosol)
   Genes: 1169349.3.2827_11.peg or 1169349.3.2827_11.peg

10. 2-octaprenyl-6-methoxyphenol hydroxylase (2OMPHH), EC 1.14.13.-
   2-Octaprenyl-6-methoxyphenol + O2 -> 2-Octaprenyl-6-methoxy-1,4-benzoquinone + Water  (cytosol)
   Genes: 1169349.3.3380.peg

11. 2-octaprenyl-6-methoxyphenol hydroxylase (anaerobic) (OMPHHX3), EC 1.14.13.-
   2-Octaprenyl-6-methoxyphenol + 2 ATP + 3 Water + Nicotinamide adenine dinucleotide -> 2-Octaprenyl-6-methoxy-1,4-benzoquinol + 2 ADP + 3 proton + Nicotinamide adenine dinucleotide - reduced + 2 hydrogenphosphate  (cytosol)

12. 2-Octaprenyl-6-methoxy-benzoquinol methylase (OMBZLM), EC 2.1.1.201
   2-Octaprenyl-6-methoxy-1,4-benzoquinol + S-Adenosyl-L-methionine -> 2-Octaprenyl-3-methyl-6-methoxy- 1,4-benzoquinol + S-Adenosyl-L-homocysteine + proton  (cytosol)

13. 2-Octaprenyl-3-methyl-6-methoxy-1,4-benzoquinol hydroxylase (anaerobic) (OMMBLHX3), EC 1.14.13.-
   2-Octaprenyl-3-methyl-6-methoxy- 1,4-benzoquinol + 2 ATP + 3 Water + Nicotinamide adenine dinucleotide -> 2-Octaprenyl-3-methyl-5-hydroxy-6-methoxy-1,4-benzoquinol + 2 ADP + 3 proton + Nicotinamide adenine dinucleotide - reduced + 2 hydrogenphosphate  (cytosol)

14. 3-Dimethylubiquinonol 3-methyltransferase (DMQMT), EC 2.1.1.64
   2-Octaprenyl-3-methyl-5-hydroxy-6-methoxy-1,4-benzoquinol + S-Adenosyl-L-methionine -> S-Adenosyl-L-homocysteine + proton + Ubiquinol-8  (cytosol)

15. 2-Octaprenylphenol hydroxylase (anaerobic) (OPHHX3)
   2-Octaprenylphenol + 2 ATP + 3 Water + Nicotinamide adenine dinucleotide -> 2-Octaprenyl-6-hydroxyphenol + 2 ADP + 3 proton + Nicotinamide adenine dinucleotide - reduced + 2 hydrogenphosphate  (cytosol)

16. isochorismate synthase (ICHORS), EC 5.4.99.6
   chorismate <-> Isochorismate  (cytosol)
   Genes: 1169349.3.2857.peg

17. 2-succinyl-5-enolpyruvyl-6-hydroxy-3-cyclohexene-1-carboxylic-acid synthase (SEPHCHS), EC 2.2.1.9
   2-Oxoglutarate + proton + Isochorismate -> 2-Succinyl-5-enolpyruvyl-6-hydroxy-3-cyclohexene-1-carboxylate + Carbon dioxide  (cytosol)
   Genes: 1169349.3.2856.peg

18. 2-succinyl-6-hydroxy-2,4-cyclohexadiene-1-carboxylate synthase (SHCHCS3), EC 4.2.99.20
   2-Succinyl-5-enolpyruvyl-6-hydroxy-3-cyclohexene-1-carboxylate -> 2-Succinyl-6-hydroxy-2,4-cyclohexadiene-1-carboxylate + Pyruvate  (cytosol)
   Genes: 1169349.3.2855.peg

19. O-succinylbenzoate-CoA synthase (SUCBZS), EC 4.2.1.-
   2-Succinyl-6-hydroxy-2,4-cyclohexadiene-1-carboxylate -> Water + o-Succinylbenzoate  (cytosol)
   Genes: 1169349.3.2853.peg

20. o-succinylbenzoate-CoA ligase (SUCBZL), EC 6.2.1.26
   ATP + Coenzyme A + o-Succinylbenzoate -> AMP + Diphosphate + O-Succinylbenzoyl-CoA  (cytosol)
   Genes: 1169349.3.2852.peg

21. 1,4-dihydroxy-2-naphthoyl-CoA synthase (DHNAS)
   proton + O-Succinylbenzoyl-CoA -> 1,4-Dihydroxy-2-naphthoyl-CoA + Water  (cytosol)
   Genes: WES_RS06925

22. 1,4-dihydroxy-2-naphthoyl-CoA hydrolase (NCOAH)
   1,4-Dihydroxy-2-naphthoyl-CoA + Water -> Coenzyme A + 1,4-Dihydroxy-2-naphthoate + proton  (cytosol)
   Genes: 1169349.3.1909.peg

23. 1,4-dihydroxy-2-naphthoate octaprenyltransferase (DHNAOT)
   1,4-Dihydroxy-2-naphthoate + all-trans-Octaprenyl diphosphate -> 2-Demethylmenaquinone 8 + Carbon dioxide + proton + Diphosphate  (cytosol)
   Genes: 1169349.3.4079.peg

24. naphthoate synthase (NPHS), EC 4.1.3.36
   O-Succinylbenzoyl-CoA -> Coenzyme A + 1,4-Dihydroxy-2-naphthoate  (cytosol)
   Genes: 1169349.3.2854.peg